One subsystem of Achromobacter xylosoxidans G1413 (cristalzucsd/Achromobacter_xylosoxidans), a genome-scale metabolic model of Achromobacter xylosoxidans: 8 reactions and 12 genes.
The model file names no subsystems; reactions are grouped by the subsystem or pathway that their identifiers have in BiGG, VMH, KEGG or MetaCyc, so a group may be only a fragment of its pathway.

reaction | equation | compartment | EC | gene rule | PMID
Isocitrate lyase | Isocitrate => Glyoxylate + Succinate | cytoplasm | 4.1.3.1 | fig|222.441.peg.5576 | -
Malate synthase | Acetyl-CoA + Glyoxylate + H2O => H+ + L-Malate + CoA | cytoplasm | 2.3.3.9 | fig|222.441.peg.1127 | -
Malic enzyme (NAD) | NAD+ + L-Malate => Pyruvate + NADH + CO2 | cytoplasm | 1.1.1.38, 1.1.1.39 | fig|222.441.peg.6191 or fig|222.441.peg.3727 | -
Malic enzyme (NADP) | L-Malate + NADP+ => NADPH + Pyruvate + CO2 | cytoplasm | 1.1.1.40 | fig|222.441.peg.6178 or fig|222.441.peg.2319 or fig|222.441.peg.2143 | -
Inorganic triphosphatase | Inorganic triphosphate + H2O => H+ + Phosphate + Diphosphate | cytoplasm | 3.6.1.25 | fig|222.441.peg.2491 or fig|222.441.peg.4051 | -
Inorganic diphosphatase | Diphosphate + H2O => H+ + 2 Phosphate | cytoplasm | 3.6.1.1 | fig|222.441.peg.5895 | -
Phosphoenolpyruvate carboxykinase | ATP + Oxaloacetate => Phosphoenolpyruvate + ADP + CO2 | cytoplasm | 4.1.1.49 | fig|222.441.peg.2955 | -
Phosphoenolpyruvate carboxylase | Phosphoenolpyruvate + H2O + CO2 => H+ + Phosphate + Oxaloacetate | cytoplasm | 4.1.1.31 | fig|222.441.peg.1525 | -

Subsystem: Anaplerotic Reactions